One subsystem of AGORA2 Escherichia coli KTE53, a genome-scale metabolic model of Escherichia coli KTE53, version 2.01: 11 reactions and 13 genes.

1. 2-hydroxyglutarate dehydrogenase, EC 1.1.99.2
   2-Oxoglutarate + proton + Nicotinamide adenine dinucleotide - reduced ⇌ 2-hydroxyglutarate + Nicotinamide adenine dinucleotide  (cytosol)
   Genes: WP_001305290.1

2. Acetyl-CoA:acetoacetyl-CoA transferase, reversible, EC 2.8.3.8
   Acetoacetyl-CoA + Acetate ⇌ Acetoacetate + Acetyl-CoA  (cytosol)
   Genes: (A1SE_RS11525 or A1SE_RS08550 or A1SE_RS23695) and (A1SE_RS11525 or A1SE_RS23695 or A1SE_RS08555)
   MetaNetX MNXR340

3. (R)-3-Hydroxybutanoate:NAD+ oxidoreductase, EC 1.1.1.30
   (R)-3-hydroxybutyrate + Nicotinamide adenine dinucleotide ⇌ Acetoacetate + proton + Nicotinamide adenine dinucleotide - reduced  (cytosol)
   Genes: A1SE_RS06160
   MetaNetX MNXR943

4. Acetyl-CoA:butyrate-CoA transferase, reversible, EC 2.8.3.8
   Acetate + Butanoyl-CoA ⇌ Acetyl-CoA + Butyrate  (cytosol)
   Genes: (A1SE_RS08555 or A1SE_RS23695 or A1SE_RS11525) and (A1SE_RS23695 or A1SE_RS08550 or A1SE_RS11525)
   MetaNetX MNXR980

5. glutaryl-CoA dehydrogenase, EC 1.3.8.6
   Flavin adenine dinucleotide oxidized + glutaryl-CoA(5-) + proton → crotonoyl-CoA(4-) + Carbon dioxide + Flavin adenine dinucleotide reduced  (cytosol)
   MetaNetX MNXR83034

6. acyl-CoA dehydrogenase (butanoyl-CoA), EC 1.3.8.1
   crotonoyl-CoA(4-) + proton + Nicotinamide adenine dinucleotide - reduced ⇌ Butanoyl-CoA + Nicotinamide adenine dinucleotide  (cytosol)
   Genes: A1SE_RS19235
   MetaNetX MNXR410

7. malate decarboxylating oxidoreductase (decarboxylating), EC 1.1.1.83
   D-Malate + Nicotinamide adenine dinucleotide → Carbon dioxide + Nicotinamide adenine dinucleotide - reduced + Pyruvate  (cytosol)
   Genes: A1SE_RS0125095 and A1SE_RS0125095
   MetaNetX MNXR3382

8. acetoacetyl-CoA reductase reversible
   Acetoacetyl-CoA + proton + Nicotinamide adenine dinucleotide phosphate - reduced → (S)-3-hydroxybutanoyl-CoA(4-) + Nicotinamide adenine dinucleotide phosphate  (cytosol)
   Genes: WP_000982270.1 or WP_000982270.1

9. (S)-3-Hydroxybutanoyl-coa[c] 3-epimerase, EC 5.1.2.3
   (S)-3-hydroxybutanoyl-CoA(4-) ⇌ (R)-3-hydroxybutanoyl-CoA(4-)  (cytosol)
   Genes: (A1SE_RS07995 or A1SE_RS20310) or (A1SE_RS20310 or A1SE_RS07995)
   MetaNetX MNXR6494

10. succinate-semialdehyde dehydrogenase (NAD), reversible, EC 1.2.1.16, 1.2.1.24
   Water + Nicotinamide adenine dinucleotide + Succinic semialdehyde ⇌ 2 proton + Nicotinamide adenine dinucleotide - reduced + Succinate  (cytosol)
   Genes: A1SE_RS12480
   MetaNetX MNXR4909

11. succinate-semialdehyde dehydrogenase (NADP), reversible, EC 1.2.1.16
   Water + Nicotinamide adenine dinucleotide phosphate + Succinic semialdehyde ⇌ 2 proton + Nicotinamide adenine dinucleotide phosphate - reduced + Succinate  (cytosol)
   Genes: A1SE_RS06550
   MetaNetX MNXR4910

Subsystem: Butanoate metabolism